Cyanoamino acid metabolism in Aspergillus oryzae
Subsystem of all_models_refined (auz107/DS_Lab), a genome-scale metabolic model of Aspergillus oryzae. It holds 6 reactions and 3 genes.

reaction | equation | compartment | EC | gene rule | PMID
r978: Nitrilase | gamma-amino-gamma-cyanobutanoate_C5H8N2O2 -> L-glutamate_C5H9NO4 + NH3_H3N | several | - | AO090020000571 | -
r979: Nitrilase | gamma-amino-gamma-cyanobutanoate_C5H8N2O2 -> L-glutamate_C5H9NO4 + NH3_H3N | several | - | AO090003000470 | -
r980: Nitrilase | gamma-amino-gamma-cyanobutanoate_C5H8N2O2 -> L-glutamate_C5H9NO4 + NH3_H3N | several | - | AO090020000385 | -
r981: Nitrilase | alpha-aminopropiononitrile_C3H6N2 -> L-alanine_C3H7NO2 + NH3_H3N | several | - | AO090020000571 | -
r982: Nitrilase | alpha-aminopropiononitrile_C3H6N2 -> L-alanine_C3H7NO2 + NH3_H3N | several | - | AO090003000470 | -
r983: Nitrilase | alpha-aminopropiononitrile_C3H6N2 -> L-alanine_C3H7NO2 + NH3_H3N | several | - | AO090020000385 | -

Genes: AO090020000571, AO090003000470, AO090020000385